One subsystem of SRR22360828_bin.6 (ParkinsonLab/Chicken_microbiome), a genome-scale metabolic model of an organism or community that the file does not name: 4 reactions and 3 genes.

reaction | equation | compartment | EC | gene rule | PMID
ATP:riboflavin 5'-phosphotransferase | ATP + Riboflavin => H+ + ADP + FMN | cytosol | 2.7.1.26 | k141_6131_3_803 | -
ATP:FMN adenylyltransferase | ATP + FMN <=> PPi + FAD | cytosol | 2.7.7.2 | k141_6131_3_803 | -
pyrimidine phosphatase | H2O + 5-Amino-6--5-phosphoribitylaminouracil => Phosphate + 4--1-D-Ribitylamino-5-aminouracil | cytosol | 3.1.3.104 | k141_49117_624_1367 | -
5-amino-6-(D-ribitylamino)uracil butanedionetransferase | 4--1-D-Ribitylamino-5-aminouracil + 3-4-dihydroxy-2-butanone4-phosphate <=> 2 H2O + Phosphate + H+ + 6-7-Dimethyl-8--1-D-ribityllumazine | cytosol | 2.5.1.78 | k141_42945_1361_933 | -

Subsystem: flavin biosynthesis I (bacteria and plants)